One subsystem of Path2Models BMID000000141900, a genome-scale metabolic model of Arthrobacter arilaitensis (strain DSM 16368 / CIP 108037 / JCM 13566 / Re117): 8 reactions and 12 genes.
The model assigns no subsystems; reactions are grouped by the KEGG pathway of their KEGG reaction, so a group may be only a fragment of its pathway. Arrows are two-way because the pipeline did not curate directions.

1. R05237, EC 1.2.1.3
   H2O + trans-3-Chloroallyl aldehyde <=> 2 H(+) + 3-chloroacrylate  (intracellular)
   Genes: adh or AARI_RS04220

2. R05238, EC 1.2.1.3
   H2O + cis-3-Chloroallyl aldehyde <=> 2 H(+) + cis-3-Chloroacrylic acid  (intracellular)
   Genes: adh or AARI_RS04220

3. Chloroacetic acid halidohydrolase, EC 3.8.1.10, 3.8.1.2, 3.8.1.3, 3.8.1.9
   H(+) + glycolate + Cl(-) <=> chloroacetate + H2O  (intracellular)
   Genes: MetaCyc_GI6T_55_MONOMER or MetaCyc_GI6T_76_MONOMER or MetaCyc_GI6T_1247_MONOMER or MetaCyc_GI6T_2073_MONOMER or MetaCyc_GI6T_2670_MONOMER or MetaCyc_GI6T_3136_MONOMER or MetaCyc_GI6T_3137_MONOMER

4. Chloroacetaldehyde:NAD+ oxidoreductase, EC 1.2.1.-, 1.2.1.3
   2 H(+) + NADH(2-) + chloroacetate <=> chloroacetaldehyde + H2O + NAD(+)  (intracellular)
   Genes: adh or AARI_RS04220

5. trans-3-Chloro-2-propene-1-ol:NAD+ oxidoreductase, EC 1.1.1.1
   H(+) + NADH(2-) + trans-3-Chloroallyl aldehyde <=> 3-chloroprop-2-en-1-ol + NAD(+)  (intracellular)
   Genes: adhP or AARI_RS14505

6. cis-3-chloro-2-propene-1-ol:NAD+ oxidoreductase, EC 1.1.1.1
   H(+) + NADH(2-) + cis-3-Chloroallyl aldehyde <=> cis-3-chloroprop-2-en-1-ol + NAD(+)  (intracellular)
   Genes: adhP or AARI_RS14505

7. toluene dioxygenase, EC 1.14.12.11
   4 H(+) + 3 Cl(-) + glyoxylate + NAD(+) <=> H(+) + NADH(2-) + trichloroethene + H2O + dioxygen  (intracellular)
   Genes: AARI_RS14935

8. toluene dioxygenase, EC 1.14.12.11
   5 H(+) + 2 formate + 3 Cl(-) + NAD(+) <=> H(+) + NADH(2-) + trichloroethene + 2 H2O + dioxygen  (intracellular)
   Genes: AARI_RS14935

Subsystem: Chloroalkane and chloroalkene degradation